A KEGG organism pathway
Organism: Salmonella enterica subsp. enterica serovar Newport SL254 (Prokaryotes > Bacteria > Enterobacteria > Salmonella)
The steps and any description are KEGG's general ones. This genome's genes are matched to them by orthology.

Genes:
  SNSL254_A2285: undecaprenyl-phosphate glucose phosphotransferase [K03606; EC 2.7.8.31]
  wcaI (SNSL254_A2288): colanic acid biosynthesis glycosyl transferase WcaI [K03208]
  SNSL254_A2292: transferase hexapeptide repeat containing protein [K03818; EC 2.3.1.-]
  SNSL254_A2293: putative colanic acid biosynthesis glycosyl transferase WcaE [K13683; EC 2.4.-.-]
  SNSL254_A2295: putative colanic acid biosynthesis glycosyl transferase WcaC [K13684; EC 2.4.-.-]
  SNSL254_A2296: putative colanic acid biosynthesis acetyltransferase WcaB [K03819; EC 2.3.1.-]
  SNSL254_A2297: putative colanic acid biosynthesis glycosyl transferase WcaA [K25875]
  SNSL254_A2282: putative colanic acid biosynthesis glycosyltransferase WcaL [K16703; EC 2.4.-.-]
  SNSL254_A2283: colanic acid biosynthesis protein WcaK [K16710]
  wecA (SNSL254_A4198): undecaprenyl-phosphate alpha-N-acetylglucosaminyl 1-phosphatetransferase [K02851; EC 2.7.8.33, 2.7.8.35]
  SNSL254_A4209: glycosyl transferase, WecB/TagA/CpsF family [K02852; EC 2.4.1.180]
  wecF (SNSL254_A4207): TDP-Fuc4NAc:lipid II Fuc4Nac transferase [K12582; EC 2.4.1.325]
  cysE (SNSL254_A3979): serine O-acetyltransferase [K00640; EC 2.3.1.30]

This pathway is Exopolysaccharide biosynthesis - Salmonella enterica subsp. enterica serovar Newport SL254.
KEGG pathway see00543
Class: Metabolism > Glycan biosynthesis and metabolism

Extracellular polysaccharides or exopolysaccharides (EPS) are diverse macromolecules synthesized by microorganisms and secreted into the surrounding environment. Major parts of biofilms for bacterial communities are formed by exopolysaccharides, such as colonic acid, alginate, Psl polysaccharide, poly-N-acetyl-glucosamine and vibrio polysaccharide. Other examples of EPSs include amylovoran and stewartan in plant-pathogenic bacteria, as well as industrially used xanthan.
